One subsystem of Rectum.out.p_ctg.gfa.seq.fa.len.circular.fa.058 (ParkinsonLab/ChickenGIT_modeling), a genome-scale metabolic model of an organism or community that the file does not name: 3 reactions and 1 gene.

1. 3-oxoadipate:NAD+ oxidoreductase, EC 1.3.1.32
   H+ + NADH + Maleylacetate -> NAD + 3-Oxoadipate  (cytosol)
   Genes: Rectum_out_p_ctg_gfa_seq_fa_len_circular_595368_596795

2. 3-oxoadipate:NADP+ oxidoreductase, EC 1.3.1.32
   H+ + NADPH + Maleylacetate -> NADP + 3-Oxoadipate  (cytosol)
   Genes: Rectum_out_p_ctg_gfa_seq_fa_len_circular_595368_596795

3. maleylacetate reductase, EC 1.3.1.32
   H+ + NADH + 5-Methylmaleylacetate -> NAD + 2-Methyl-3-oxoadipate  (cytosol)
   Genes: Rectum_out_p_ctg_gfa_seq_fa_len_circular_595368_596795

Subsystem: 4-sulfocatechol degradation